Lactobacillus brevis BSO 464 (Tjmoutinho/Lactobacillus): Fatty acid elongation
Organism: Levilactobacillus brevis BSO 464
13 reactions and 2 genes.
The model file names no subsystems; reactions are grouped by the subsystem or pathway that their identifiers have in BiGG, VMH, KEGG or MetaCyc, so a group may be only a fragment of its pathway.

- NAD + (S)-3-Hydroxyhexadecanoyl-CoA <=> NADH + H+ + 3-Oxopalmitoyl-CoA in the cytosol. (S)-3-Hydroxyhexadecanoyl-CoA:NAD+ oxidoreductase (EC 1.1.1.211, 1.1.1.35), encoded by 1334191_._3_._peg_._142 or 1334191_._3_._peg_._142.
- Acetyl-CoA + Myristoyl-CoA <=> CoA + 3-Oxopalmitoyl-CoA in the cytosol. myristoyl-CoA:acetylCoA C-myristoyltransferase (EC 2.3.1.155, 2.3.1.16), encoded by 1334191_._3_._peg_._2286.
- Acetyl-CoA + Hexanoyl-CoA <=> CoA + 3-Oxooctanoyl-CoA in the cytosol. Hexanoyl-CoA:acetyl-CoA C-acyltransferase (EC 2.3.1.16), encoded by 1334191_._3_._peg_._2286.
- NAD + (S)-Hydroxyoctanoyl-CoA <=> NADH + H+ + 3-Oxooctanoyl-CoA in the cytosol. (S)-Hydroxyoctanoyl-CoA:NAD+ oxidoreductase (EC 1.1.1.211, 1.1.1.35), encoded by 1334191_._3_._peg_._142 or 1334191_._3_._peg_._142.
- NAD + (S)-3-Hydroxytetradecanoyl-CoA <=> NADH + H+ + 3-Oxotetradecanoyl-CoA in the cytosol. (S)-3-Hydroxytetradecanoyl-CoA:NAD+ oxidoreductase (EC 1.1.1.211, 1.1.1.35), encoded by 1334191_._3_._peg_._142 or 1334191_._3_._peg_._142.
- Acetyl-CoA + Lauroyl-CoA <=> CoA + 3-Oxotetradecanoyl-CoA in the cytosol. Lauroyl-CoA:acetyl-CoA C-acyltransferase (EC 2.3.1.16), encoded by 1334191_._3_._peg_._2286.
- NAD + (S)-Hydroxydecanoyl-CoA <=> NADH + H+ + 3-Oxodecanoyl-CoA in the cytosol. (S)-Hydroxydecanoyl-CoA:NAD+ oxidoreductase (EC 1.1.1.211, 1.1.1.35), encoded by 1334191_._3_._peg_._142 or 1334191_._3_._peg_._142.
- Acetyl-CoA + Octanoyl-CoA <=> CoA + 3-Oxodecanoyl-CoA in the cytosol. Octanoyl-CoA:acetyl-CoA C-acyltransferase (EC 2.3.1.16), encoded by 1334191_._3_._peg_._2286.
- Acetyl-CoA + Decanoyl-CoA <=> CoA + 3-Oxododecanoyl-CoA in the cytosol. Decanoyl-CoA:acetyl-CoA C-acyltransferase (EC 2.3.1.16), encoded by 1334191_._3_._peg_._2286.
- NAD + (S)-3-Hydroxydodecanoyl-CoA <=> NADH + H+ + 3-Oxododecanoyl-CoA in the cytosol. (S)-3-Hydroxydodecanoyl-CoA:NAD+ oxidoreductase (EC 1.1.1.211, 1.1.1.35), encoded by 1334191_._3_._peg_._142 or 1334191_._3_._peg_._142.
- NAD + (S)-3-Hydroxyacyl-CoA <=> NADH + H+ + 3-Oxoacyl-CoA in the cytosol. (3S)-3-Hydroxyacyl-CoA:NAD+ oxidoreductase (EC 1.1.1.-, 1.1.1.211, 1.1.1.35), encoded by 1334191_._3_._peg_._142.
- NAD + (S)-Hydroxyhexanoyl-CoA <=> NADH + H+ + 3-Oxohexanoyl-CoA in the cytosol. (S)-Hydroxyhexanoyl-CoA:NAD+ oxidoreductase (EC 1.1.1.211, 1.1.1.35), encoded by 1334191_._3_._peg_._142 or 1334191_._3_._peg_._142.
- Acetyl-CoA + Butyryl-CoA <=> CoA + 3-Oxohexanoyl-CoA in the cytosol. butanoyl-CoA:acetyl-CoA C-butanoyltransferase (EC 2.3.1.16, 2.3.1.9), encoded by 1334191_._3_._peg_._2286 or 1334191_._3_._peg_._2286.

Genes: 1334191_._3_._peg_._142, 1334191_._3_._peg_._2286